Exchange and demand reactions in an organism or community that the file does not name
Subsystem of Model Exported from COBRA Toolbox (pwendering/COMMIT), a genome-scale metabolic model of an organism or community that the file does not name. It holds 78 reactions.

Boundary reactions, cytosol, leaves the system: Biomass.

Boundary reactions, extracellular space, both ways: H2O; PPi; D-Glucose; Mn2+; Zinc; Cu2+; Calcium; Sulfur; Chloride; Co2+; Potassium; Magnesium; Fe2+.

Boundary reactions, extracellular space, leaves the system: Sulfite; MNXM10881; Fe2+; Cellobiose; L-Proline; CO2; D-Alanine; Ammonium; MNXM160; Thiamin; MNXM1617; Propionate (n-C3:0); MNXM162288; Maltose; Sucrose; Adenine; MNXM1737; MNXM195; L-Valine; H+; MNXM21; Glycolate; MNXM2356; Succinate; MNXM2843; 1,4-alpha-D-glucan; Glycine; MNXM303; MNXM322; MNXM3270; L-Alanine; MNXM339; D-Galactose; Formate; MNXM460; MNXM477; MNXM480; MNXM493; L-Cysteine; Sulfate; Bicarbonate; Maltotriose; D-Mannitol; MNXM622; MNXM650; MNXM65196; Glycerol 3-phosphate; Amylotriose; Acetaldehyde; Cytosine; MNXM77; MNXM87584; MNXM881; L-Glutamate; Hydrogen sulfide; Glycerol; MNXM89735; Fumarate; Phosphate; L-Leucine; Fe3+; Lactose; D-Sorbitol; O2.